Methionine and cysteine metabolism in Streptococcus pneumoniae SP6 BS73
Subsystem of AGORA2 Streptococcus pneumoniae SP6 BS73, a genome-scale metabolic model of Streptococcus pneumoniae SP6 BS73, version 2.01. It holds 18 reactions and 21 genes.

- 5 Methyltetrahydropteroyltri L glutamate + S-Adenosyl-L-homocysteine + H+ <-> S-Adenosyl-L-methionine + Tetrahydropteroyltri L glutamate in the cytosol. Methyltransferase (EC 2.1.1.-), encoded by CGSSP6BS73_RS18640.
- S-Adenosyl-L-homocysteine + H2O <-> Adenine + S-Ribosyl-L-homocysteine in the cytosol. S-adenosylhomocysteine nucleosidase reversible (EC 3.2.2.9), encoded by CGSSP6BS73_RS16565 and CGSSP6BS73_RS16565.
- S-Ribosyl-L-homocysteine -> 4,5-dihydroxy-2,3-pentanedione + L-homocysteine in the cytosol. S-ribosylhomocysteine cleavage enzyme (EC 4.4.1.21), encoded by CGSSP6BS73_RS15075.
- L-homocysteine + L-serine -> L-cystathionine + H2O in the cytosol. Cystathionine Beta-Synthase (EC 4.2.1.22), encoded by 406557.5.1034_5.peg.
- L-cystathionine + H2O -> L-homocysteine + Ammonium + Pyruvate in the cytosol. cystathionine b-lyase (EC 4.4.1.8), encoded by 406557.5.1209_18.peg.
- 5 Methyltetrahydropteroyltri L glutamate + L-homocysteine -> L-methionine + Tetrahydropteroyltri L glutamate in the cytosol. 5 methyltetrahydropteroyltriglutamate homocysteine S methyltransferase (EC 2.1.1.14), encoded by 406557.5.1111_18.peg.
- ATP + H2O + L-methionine -> S-Adenosyl-L-methionine + phosphate + Diphosphate in the cytosol. Methionine Adenosyltransferase (EC 2.5.1.6), encoded by CGSSP6BS73_RS22155.
- L-Methionine Sulfoxide + Reduced thioredoxin <-> H2O + L-methionine + Oxidized thioredoxin in the cytosol. L-methionine-S-oxide reductase, reversible (EC 1.8.4.13, 1.8.4.14), encoded by CGSSP6BS73_RS18985 or CGSSP6BS73_RS20705.
- O-Acetyl-L-serine + Reduced thioredoxin + thiosulfate(2-) <-> Acetate + L-cysteine + H+ + Sulfite + Oxidized thioredoxin in the cytosol. cysteine synthase (Thiosulfate) (EC 2.5.1.47), encoded by CGSSP6BS73_RS18265.
- L-cysteine + H2O -> Hydrogen sulfide + Ammonium + Pyruvate in the cytosol. Cysteine Desulfhydrase (EC 4.4.1.1), encoded by CGSSP6BS73_RS19050.
- O-Acetyl-L-homoserine + Hydrogen sulfide -> Acetate + H+ + L-homocysteine in the cytosol. O-acetylhomoserine (thiol)-lyase (EC 2.5.1.49), encoded by 406557.5.1369.peg or 406557.5.1370.peg or 406557.5.1371.peg.
- O-Acetyl-L-serine + Hydrogen sulfide -> Acetate + L-cysteine + H+ in the cytosol. cysteine synthase (EC 2.5.1.47), encoded by 406557.5.1034_5.peg.
- O-Acetyl-L-homoserine + L-cysteine -> Acetate + L-cystathionine + H+ in the cytosol. O-Acetyl-L-homoserine succinate-lyase (adding cysteine) (EC 2.5.1.48), encoded by 406557.5.778.peg.
- L-cysteine + O-Succinyl-L-homoserine <-> L-cystathionine + H+ + Succinate in the cytosol. O-succinylhomoserine lyase reversible (EC 4.2.99.9), encoded by CGSSP6BS73_RS17070.
- H2O + O-Succinyl-L-homoserine <-> 2-Oxobutanoate + H+ + Ammonium + Succinate in the cytosol. O-succinylhomoserine lyase (elimination), reversible (EC 4.2.99.9), encoded by CGSSP6BS73_RS17070.
- L-homoserine + Succinyl-CoA -> CoA + O-Succinyl-L-homoserine in the cytosol. homoserine O-succinyltransferase (EC 2.3.1.46), encoded by 406557.5.834.peg.
- Acetyl-CoA + L-serine -> O-Acetyl-L-serine + CoA in the cytosol. Serine acetyltransferase (EC 2.3.1.30), encoded by 406557.5.1114_1.peg or 406557.5.1936_3.peg.
- L-serine -> Ammonium + Pyruvate in the cytosol. L-Serine Ammonia-Lyase Ec:4.3.1.17, encoded by CGSSP6BS73_RS13910 and CGSSP6BS73_RS13905.